Cardiolipin Biosynthesis CL(i-14:0/i-14:0/i-15:0/a-15:0) (SMP0062456, PW063408)

Organism: Homo sapiens
Category: Disease

Summary:
Cardiolipin (CL) is an important component of the inner mitochondrial membrane where it constitutes about 20% of the total lipid composition. It is essential for the optimal function of numerous enzymes that are involved in mitochondrial energy metabolism. (Wikipedia) Cardiolipin biosynthesis occurs mainly in the mitochondria, but there also exists an alternative synthesis route for CDP-diacylglycerol that takes place in the endoplasmic reticulum. This second route may supplement this pathway. All membrane-localized enzymes are coloured dark green in the image. First, dihydroxyacetone phosphate (or glycerone phosphate) from glycolysis is used by the cytosolic enzyme glycerol-3-phosphate dehydrogenase [NAD(+)] to synthesize sn-glycerol 3-phosphate. Second, the mitochondrial outer membrane enzyme glycerol-3-phosphate acyltransferase esterifies an acyl-group to the sn-1 position of sn-glycerol 3-phosphate to form 1-acyl-sn-glycerol 3-phosphate (lysophosphatidic acid or LPA). Third, the enzyme 1-acyl-sn-glycerol-3-phosphate acyltransferase converts LPA into phosphatidic acid (PA or 1,2-diacyl-sn-glycerol 3-phosphate) by esterifying an acyl-group to the sn-2 position of the glycerol backbone. PA is then transferred to the inner mitochondrial membrane to continue cardiolipin synthesis. Fourth, magnesium-dependent phosphatidate cytidylyltransferase catalyzes the conversion of PA into CDP-diacylglycerol. Fifth, CDP-diacylglycerol--glycerol-3-phosphate 3-phosphatidyltransferase synthesizes phosphatidylglycerophosphate (PGP). Sixth, phosphatidylglycerophosphatase and protein-tyrosine phosphatase dephosphorylates PGP to form phosphatidylglycerol (PG). Last, cardiolipin synthase catalyzes the synthesis of cardiolipin by transferring a phosphatidyl group from a second CDP-diacylglycerol to PG. It requires a divalent metal cation cofactor. Newly synthesized cardiolipins undergo remodeling, a process carried out by the enzyme tafazzin. A mutated tafazzin gene disrupts this post-synthetic remodeling and causes Barth syndrome (BTHS), an X-linked human disease (PMID: 16973164). BTHS patients seem to lack acyl specificity and consequently, many potential cardiolipin species can exist (PMID: 16226238).

Steps:
1. NADH + Dihydroxyacetone phosphate + Hydrogen Ion => NAD + Glycerol 3-phosphate; enzyme: Glycerol-3-phosphate dehydrogenase [NAD(+)], cytoplasmic (GPD1)
2. Isotetradecanoyl-CoA + Glycerol 3-phosphate => Coenzyme A + LPA(i-14:0/0:0); enzyme: Glycerol-3-phosphate acyltransferase 1, mitochondrial (GPAM)
3. LPA(i-14:0/0:0) + Isotetradecanoyl-CoA => Coenzyme A + PA(i-14:0/i-14:0); enzyme: 1-acyl-sn-glycerol-3-phosphate acyltransferase epsilon (AGPAT5)
4. PA(i-14:0/i-14:0) + Cytidine triphosphate => CDP-DG(i-14:0/i-14:0) + Pyrophosphate; enzyme: Phosphatidate cytidylyltransferase 2 (CDS2); EC 2.7.7.41
5. CDP-DG(i-14:0/i-14:0) + Glycerol 3-phosphate => Cytidine monophosphate + PGP(i-14:0/i-14:0); enzyme: CDP-diacylglycerol--glycerol-3-phosphate 3-phosphatidyltransferase, mitochondrial (PGS1); EC 2.7.8.5
6. PGP(i-14:0/i-14:0) + Water => PG(i-14:0/i-14:0) + Phosphate; enzyme: Phosphatidylglycerophosphatase and protein-tyrosine phosphatase 1 (PTPMT1)
7. PG(i-14:0/i-14:0) + CDP-DG(i-15:0/a-15:0) => Cytidine monophosphate + CL(i-14:0/i-14:0/i-15:0/a-15:0); enzyme: Cardiolipin synthase (CRLS1)

Linked pathways:
Glycolysis via Dihydroxyacetone phosphate

Proteins:
Phosphatidate cytidylyltransferase 2 (CDS2, O95674); Cardiolipin synthase (CRLS1, Q9UJA2); CDP-diacylglycerol--glycerol-3-phosphate 3-phosphatidyltransferase, mitochondrial (PGS1, Q32NB8); Glycerol-3-phosphate acyltransferase 1, mitochondrial (GPAM, Q9HCL2); Glycerol-3-phosphate dehydrogenase [NAD(+)], cytoplasmic (GPD1, P21695); Phosphatidylglycerophosphatase and protein-tyrosine phosphatase 1 (PTPMT1, Q8WUK0); 1-acyl-sn-glycerol-3-phosphate acyltransferase epsilon (AGPAT5, Q9NUQ2)

Metabolites:
CDP-DG(i-14:0/i-14:0); CDP-DG(i-15:0/a-15:0); CL(i-14:0/i-14:0/i-15:0/a-15:0); Coenzyme A; Cytidine monophosphate; Cytidine triphosphate; Dihydroxyacetone phosphate; Glycerol 3-phosphate; Hydrogen Ion; Isotetradecanoyl-CoA; LPA(i-14:0/0:0); NAD; NADH; PA(i-14:0/i-14:0); PG(i-14:0/i-14:0); PGP(i-14:0/i-14:0); Phosphate; Pyrophosphate; Water

References:
PMID 16678169, PMID 21173190, PMID 22409430, PMID 18238778, PMID 16460752, PMID 24549054, PMID 7772607, PMID 14702039, PMID 17974005